MGYG000314960.gff (ParkinsonLab/ChickenGIT_modeling): D-phenylglycine degradation
Organism: an organism or community that the file does not name
6 reactions and 1 gene.

reaction | equation | compartment | EC | gene rule | PMID
4-hydroxybenzaldehyde:NAD+ oxidoreductase | H2O + NAD + p-Hydroxybenzaldehyde ⇌ 2 H+ + NADH + 4-Hydroxybenzoate | cytosol | 1.2.1.28 | MGYG000314960_4_14724_16154 | -
Benzaldehyde:NAD+ oxidoreductase | H2O + NAD + Benzaldehyde ⇌ 2 H+ + NADH + Benzoate | cytosol | 1.2.1.28 | MGYG000314960_4_14724_16154 | -
p-Methylbenzaldehyde:NADP+ oxidoreductase | H2O + NADP + p-Tolualdehyde ⇌ 2 H+ + NADPH + Toluate | cytosol | 1.2.1.28 | - | -
rxn03934 | H2O + NADP + o-Tolualdehyde ⇌ 2 H+ + NADPH + o-Toluate | cytosol | 1.2.1.28 | - | -
rxn03935 | H2O + NADP + m-Tolualdehyde ⇌ 2 H+ + NADPH + m-toluate | cytosol | 1.2.1.28 | - | -
3-hydroxybenzaldehyde:NAD+ oxidoreductase | H2O + NAD + 3-Hydroxybenzaldehyde ⇌ 2 H+ + NADH + 3-Hydroxybenzoate | cytosol | 1.2.1.28 | MGYG000314960_4_14724_16154 | -